Gut microbiome atlas model msp_0321: Starch and sucrose metabolism
Organism: [Clostridium] sp. CAG:411 (metagenomic species pangenome msp_0321)
16 reactions.
The model file names no subsystems; reactions are grouped by the subsystem or pathway that their identifiers have in BiGG, VMH, KEGG or MetaCyc, so a group may be only a fragment of its pathway.

reaction | equation | compartment | EC | gene rule | PMID
rxn00020: beta-D-Glucoside glucohydrolase | H2O + CELB -> 2 beta-D-Glucose | cytosol | 3.2.1.21 | - | -
rxn00222: 1,4-beta-D-Glucan glucohydrolase | H2O + CELB -> 2 D-Glucose | cytosol | 3.2.1.74, 3.2.1.21 | - | -
rxn08126: Amylomaltase (maltotriose) | Maltose + Amylotriose <-> D-Glucose + Maltotetraose | cytosol | 2.4.1.25 | - | -
rxn08127: Amylomaltase (maltotetraose) | Maltose + Maltotetraose <-> D-Glucose + Maltopentaose | cytosol | 2.4.1.25 | - | -
rxn08128: Amylomaltase (maltopentaose) | Maltose + Maltopentaose <-> D-Glucose + Maltohexaose | cytosol | 2.4.1.25 | - | -
rxn01967: beta-D-Glucose 1-phosphate 1,6-phosphomutase | beta-D-Glucose 1-phosphate <-> beta-D-Glucose 6-phosphate | cytosol | 5.4.2.6 | - | -
rxn02760: Sucrose 6-phosphate fructohydrolase | H2O + 6-Phosphosucrose -> D-glucose-6-phosphate + D-Fructose | cytosol | 3.2.1.26 | - | -
rxn06094: Dextrin 6-alpha-D-glucanohydrolase | H2O + Starch -> D-Glucose + Amylose | cytosol | 3.2.1.33 | - | -
rxn06096: 1,4-alpha-D-Glucan:orthophosphate alpha-D-glucosyltransferase | Phosphate + H+ + Starch <-> Glucose-1-phosphate + Amylose | cytosol | 2.4.1.1 | - | -
rxn00695: ATP:alpha-D-glucose-1-phosphate adenyltransferase | ATP + Glucose-1-phosphate <-> PPi + ADPglucose | cytosol | 2.7.7.27 | - | -
rxn00702: CTP:D-glucose-1-phosphate cytidylyltransferase | CTP + Glucose-1-phosphate <-> PPi + CDP-glucose | cytosol | 2.7.7.33 | - | -
rxn06316: Cyclomaltodextrin dextrin-hydrolase (decyclizing) | H2O + Cyclomaltodextrin -> Maltodextrin | cytosol | 3.2.1.54 | - | -
rxn06403: D-Glucoside glucohydrolase | H2O + D-Glucoside -> D-Glucose + ROH | cytosol | 3.2.1.21 | - | -
rxn11965 | H+ + TRHL + Protein N-pros-phosphohistidine -> Trehalose 6-phosphate + Protein histidine | cytosol | 2.7.1.69 | - | -
rxn06097: 1,4-alpha-D-Glucan maltohydrolase | Starch -> 4 D-Glucose + Maltose | cytosol | 3.2.1.2 | - | -
rxn00022: alpha-D-Glucoside glucohydrolase | H2O + Maltose -> 2 D-Glucose | cytosol | 3.2.1.20 | - | -